SRR9205638.asm1 (Gibbons-Lab/2021_microbiome_course_data): NAD Metabolism
Organism: an organism or community that the file does not name
6 reactions and 6 genes.
The model file names no subsystems; reactions are grouped by the subsystem or pathway that their identifiers have in BiGG, VMH, KEGG or MetaCyc, so a group may be only a fragment of its pathway.

- Deamino-NAD+ + H2O => AMP + 2 H+ + Nicotinate D-ribonucleotide in the cytosol. Deamino-NAD+ nucleotidohydrolase (EC 3.6.1.22, 3.6.1.9), encoded by k141_38_3.
- H2O + Nicotinate D-ribonucleotide => Nicotinate D-ribonucleoside + Phosphate in the cytosol. 5'-nucleotidase (EC 3.1.3.-, 3.1.3.5), encoded by k141_19_300.
- ATP + Deamino-NAD+ + L-Glutamine + H2O => AMP + L-Glutamate + H+ + NAD+ + Diphosphate in the cytosol. Nicotinate-mononucleotide adenylyltransferase (EC 6.3.5.1), encoded by k141_20_44 or k141_43_80.
- H2O + NMN => Phosphate + N Ribosylnicotinamide in the cytosol. Nicotinamide ribonucleotide phosphohydrolase (EC 3.1.3.-, 3.1.3.5), encoded by k141_19_300.
- Phosphate + N Ribosylnicotinamide <=> H+ + Nicotinamide + Alpha-D-Ribose 1-phosphate in the cytosol. Purine nucleoside phosphorylase (EC 2.4.2.1), encoded by k141_17_24 or k141_53_23.
- H+ + Nicotinate + Alpha-D-Ribose 1-phosphate => Nicotinate D-ribonucleoside + Phosphate in the cytosol. Nucleotide phosphatase (EC 2.4.2.1), encoded by k141_17_24.

Genes: k141_38_3, k141_20_44, k141_43_80, k141_19_300, k141_17_24, k141_53_23